Sulfur metabolism in Mycobacterium abscessus 4S 0726 RB
Subsystem of AGORA2 Mycobacterium abscessus 4S 0726 RB, a genome-scale metabolic model of Mycobacterium abscessus 4S 0726 RB, version 2.01. It holds 9 reactions and 23 genes.
Reactions are grouped by the subsystem they have in other AGORA2 strains.

1. Adenosine phosphosulfate reductase (Menaquinol) (APSRmq), EC 1.8.4.8
   Menaquinol 8 + Phosphoadenosine phosphosulfate -> 2 H+ + Menaquinone 8 + adenosine 3,5-bismonophosphate(4-) + Sulfite  (cytoplasm)
   Genes: 1001727.3.1064_12.peg

2. AMP,sulfite:(FAD) oxidoreductase (AMPSO3OX), EC 1.8.99.2
   AMP + FAD + 2 H+ + Sulfite <-> 5-adenylyl sulfate(2-) + FADH2  (cytoplasm)
   Genes: HK00_RS15805 and HK00_RS15785

3. Sulfite reductase (ferredoxin) (FXXRDO), EC 1.8.7.1
   3 Oxidized ferredoxin + 3 H2O + Hydrogen sulfide <-> 3 Reduced ferredoxin + 2 H+ + Sulfite  (cytoplasm)
   Genes: HK00_RS17835

4. sulfite reductase (NADPH2) (SULRi), EC 1.8.1.2
   5 H+ + 3 NADPH + Sulfite -> 3 H2O + Hydrogen sulfide + 3 NADP+  (cytoplasm)
   Genes: 1001727.3.1065_16.peg or 1001727.3.1687_15.peg or 1001727.3.1734_15.peg or 1001727.3.1740_15.peg

5. Sulfate adenyltransferase (SADT2), EC 2.7.7.4
   ATP + GTP + H2O + sulfate -> 5-adenylyl sulfate(2-) + GDP + phosphate + Diphosphate  (cytoplasm)
   Genes: (HK00_RS17850 or HK00_RS06105 or HK00_RS18410) and (HK00_RS06110 or HK00_RS17845 or HK00_RS18405)

6. Taurine dioxygenase (TAUDO), EC 1.14.11.17
   2-Oxoglutarate + O2 + Taurine -> Aminoacetaldehyde + CO2 + H+ + Sulfite + Succinate  (cytoplasm)
   Genes: HK00_RS05795 or HK00_RS02075

7. FMN-dependent monooxygenase taurine (TFMO2)
   Reduced FMN + O2 + Taurine -> Aminoacetaldehyde + FMN + H2O + H+ + Sulfite  (cytoplasm)
   Genes: HK00_RS15915

8. AMP,sulfite:thioredoxin-disulfide oxidoreductase(adenosine-5-phosphosulfate-forming) (PAAMOR), EC 1.8.4.10
   H2O + Phosphoadenosine phosphosulfate + Reduced thioredoxin -> AMP + 2 H+ + phosphate + Sulfite + Oxidized thioredoxin  (cytoplasm)
   Genes: HK00_RS17840 and HK00_RS17840

9. Thioredoxin reductase (EC 1.8.1.9) (TRDRr)
   H+ + NADPH + Oxidized thioredoxin <-> NADP+ + Reduced thioredoxin  (cytoplasm)
   Genes: HK00_RS11345 or HK00_RS02685 or HK00_RS11340 or HK00_RS02680 or HK00_RS02550